De Novo Triacylglycerol Biosynthesis TG(20:1(11Z)/18:3(9Z,12Z,15Z)/22:4(7Z,10Z,13Z,16Z)) (SMP0022906, PW023781)

Organism: Homo sapiens
Category: Metabolite Pathway / Metabolic

Summary:
A triglyceride (TG, triacylglycerol, TAG, or triacylglyceride) is an ester derived from glycerol and three fatty acids. Triglycerides are the main constituents of body fat in humans and other animals, as well as vegetable fat. They are also present in the blood to enable the bidirectional transference of adipose fat and blood glucose from the liver, and are a major component of human skin oils. (Wikipedia) De novo biosynthesis of triglycerides is also known as the phosphatidic acid pathway, and it is mainly associated with the liver and adipose tissue. All membrane-localized enzymes are coloured dark green in the image. First, dihydroxyacetone phosphate (or glycerone phosphate) from glycolysis is used by the cytosolic enzyme glycerol-3-phosphate dehydrogenase [NAD(+)] to synthesize sn-glycerol 3-phosphate. Second, the mitochondrial outer membrane enzyme glycerol-3-phosphate acyltransferase esterifies an acyl-group to the sn-1 position of sn-glycerol 3-phosphate to form 1-acyl-sn-glycerol 3-phosphate (lysophosphatidic acid or LPA). The next three steps are localized to the endoplasmic reticulum membrane. The enzyme 1-acyl-sn-glycerol-3-phosphate acyltransferase converts LPA into phosphatidic acid (1,2-diacyl-sn-glycerol 3-phosphate) by esterifying an acyl-group to the sn-2 position of the glycerol backbone. Next, magnesium-dependent phosphatidate phosphatase catalyzes the conversion of phosphatidic acid into diacylglycerol. Last, the enzyme diacylglycerol O-acyltransferase synthesizes triacylglycerol from diacylglycerol and a fatty acyl-CoA.

Proteins:
Glycerol-3-phosphate acyltransferase 1, mitochondrial (GPAM, Q9HCL2); Glycerol-3-phosphate dehydrogenase [NAD(+)], cytoplasmic (GPD1, P21695); 1-acyl-sn-glycerol-3-phosphate acyltransferase alpha (AGPAT1, Q99943); Diacylglycerol O-acyltransferase 1 (DGAT1, O75907); Phosphatidate phosphatase LPIN1 (LPIN1, Q14693)

Metabolites:
Adrenoyl-CoA; Coenzyme A; DG(20:1(11Z)/18:3(9Z,12Z,15Z)/0:0); Dihydroxyacetone phosphate; Glycerol 3-phosphate; Gondoyl-CoA; Hydrogen Ion; LPA(20:1(11Z)/0:0); NAD; NADH; PA(20:1(11Z)/18:3(9Z,12Z,15Z)); Phosphate; TG(20:1(11Z)/18:3(9Z,12Z,15Z)/22:4(7Z,10Z,13Z,16Z)); Water; alpha-Linolenoyl-CoA

Steps:
1. NADH + Dihydroxyacetone phosphate + Hydrogen Ion => NAD + Glycerol 3-phosphate; catalyst: Glycerol-3-phosphate dehydrogenase [NAD(+)], cytoplasmic (GPD1)
2. Gondoyl-CoA + Glycerol 3-phosphate => Coenzyme A + LPA(20:1(11Z)/0:0); catalyst: Glycerol-3-phosphate acyltransferase 1, mitochondrial (GPAM)
3. LPA(20:1(11Z)/0:0) + alpha-Linolenoyl-CoA => Coenzyme A + PA(20:1(11Z)/18:3(9Z,12Z,15Z)); catalyst: 1-acyl-sn-glycerol-3-phosphate acyltransferase alpha (AGPAT1)
4. Water + PA(20:1(11Z)/18:3(9Z,12Z,15Z)) => DG(20:1(11Z)/18:3(9Z,12Z,15Z)/0:0) + Phosphate; catalyst: Phosphatidate phosphatase LPIN1 (LPIN1)
5. DG(20:1(11Z)/18:3(9Z,12Z,15Z)/0:0) + Adrenoyl-CoA => Coenzyme A + TG(20:1(11Z)/18:3(9Z,12Z,15Z)/22:4(7Z,10Z,13Z,16Z)); catalyst: Diacylglycerol O-acyltransferase 1 (DGAT1)

Linked pathways:
Glycolysis via Dihydroxyacetone phosphate

References:
PMID 18238778, PMID 21873652, PMID 16214399, PMID 8944226, PMID 24549054, PMID 7772607, PMID 14702039, PMID 17974005